Pathway: Biotin metabolism - Bifidobacterium animalis subsp. lactis BLC1
KEGG pathway bbc00780
Organism: Bifidobacterium animalis subsp. lactis BLC1 (Prokaryotes > Bacteria > Actinomycetota > Bifidobacterium)
Genes are placed on KEGG's reference pathway by orthology. The organism may not use every step.
Class: Metabolism > Metabolism of cofactors and vitamins

Biotin (vitamin H or vitamin B7) is the essential cofactor of biotin-dependent carboxylases, such as pyruvate carboxylase and acetyl-CoA carboxylase. Mammals cannot synthesize biotin, while in bacteria, fungi, and plants it is synthesized from pimelate thioester through different pathways. In E. coli and many organisms, pimelate thioester is derived from malonyl-ACP. The pathway starts with the methylation to malonyl-ACP methyl ester, followed by the fatty acid chain elongation cycle to form pimeloyl-ACP methyl ester, which is then demethylated to form pimeloyl-ACP. Pimeloyl-ACP is converted to biotin through the final four steps in the biotin bicyclic ring assembly, which are conserved among biotin-producing organisms. In B. subtilis, biotin is derived from pimeloyl-ACP formed by oxidative cleavage of long-chain acyl-ACPs. Some bacteria synthesize biotin from pimeloyl-CoA derived from pimelate. Biotin is covalently attached to biotin-dependent carboxylase by biotin protein ligase, also known as holocarboxylase synthase in mammals, to form an active holocarboxylase. After degradation of the biotinylated carboxylase into biocytin, it is further degraded by biotinidase to release free biotin, which is recycled in holocarboxylase synthesis. Biotin is catabolized by beta-oxidation of the valeric acid side chain or oxidation of sulfur in the heterocyclic ring.

Reactions:
- Biotin => Biotinyl-5'-AMP. ATP + Biotin <=> Diphosphate + Biotinyl-5'-AMP (R01074, EC 6.3.4.15). Catalysed by BirA family transcriptional regulator, biotin operon repressor / biotin---[acetyl-CoA-carboxylase] ligase: BLC1_0300.
- Biotinyl-5'-AMP => Holo-[carboxylase]. Biotinyl-5'-AMP + Apo-[carboxylase] <=> AMP + Holo-[carboxylase] (R05145, EC 6.3.4.15). Catalysed by BirA family transcriptional regulator, biotin operon repressor / biotin---[acetyl-CoA-carboxylase] ligase: BLC1_0300.
